Phospholipid scramblase 4 (gene PLSCR4, UniProt Q9NRQ2, HMDBP07296, locus 3q24); also called Ca(2+)-dependent phospholipid scramblase 4, Cell growth-inhibiting gene 43 protein, PL scramblase 4, TRA1 (part 8 of 12)

Organism: Homo sapiens

Associated metabolites:
PC(20:4(6E,8Z,11Z,13E)-2OH(5S,15S)/18:3(6Z,9Z,12Z)); PC(20:4(6E,8Z,11Z,13E)-2OH(5S,15S)/18:3(9Z,12Z,15Z)); PC(20:4(6E,8Z,11Z,13E)-2OH(5S,15S)/18:4(6Z,9Z,12Z,15Z)); PC(20:4(6E,8Z,11Z,13E)-2OH(5S,15S)/20:0); PC(20:4(6E,8Z,11Z,13E)-2OH(5S,15S)/20:1(11Z)); PC(20:4(6E,8Z,11Z,13E)-2OH(5S,15S)/20:2(11Z,14Z)); PC(20:4(6E,8Z,11Z,13E)-2OH(5S,15S)/20:3(5Z,8Z,11Z)); PC(20:4(6E,8Z,11Z,13E)-2OH(5S,15S)/20:3(8Z,11Z,14Z)); PC(20:4(6E,8Z,11Z,13E)-2OH(5S,15S)/20:4(5Z,8Z,11Z,14Z)); PC(20:4(6E,8Z,11Z,13E)-2OH(5S,15S)/20:4(8Z,11Z,14Z,17Z)); PC(20:4(6E,8Z,11Z,13E)-2OH(5S,15S)/20:5(5Z,8Z,11Z,14Z,17Z)); PC(20:4(6E,8Z,11Z,13E)-2OH(5S,15S)/22:0); PC(20:4(6E,8Z,11Z,13E)-2OH(5S,15S)/22:1(13Z)); PC(20:4(6E,8Z,11Z,13E)-2OH(5S,15S)/22:2(13Z,16Z)); PC(20:4(6E,8Z,11Z,13E)-2OH(5S,15S)/22:3(10Z,13Z,16Z)); PC(20:4(6E,8Z,11Z,13E)-2OH(5S,15S)/22:4(7Z,10Z,13Z,16Z)); PC(20:4(6E,8Z,11Z,13E)-2OH(5S,15S)/22:5(4Z,7Z,10Z,13Z,16Z)); PC(20:4(6E,8Z,11Z,13E)-2OH(5S,15S)/22:5(7Z,10Z,13Z,16Z,19Z)); PC(20:4(6E,8Z,11Z,13E)-2OH(5S,15S)/22:6(4Z,7Z,10Z,13Z,16Z,19Z)); PC(20:4(6E,8Z,11Z,13E)-2OH(5S,15S)/24:0); PC(20:4(6E,8Z,11Z,13E)-2OH(5S,15S)/24:1(15Z)); PC(20:4(6E,8Z,11Z,13E)-2OH(5S,15S)/2:0); PC(20:4(6E,8Z,11Z,13E)-2OH(5S,15S)/DiMe(11,3)); PC(20:4(6E,8Z,11Z,13E)-2OH(5S,15S)/DiMe(11,5)); PC(20:4(6E,8Z,11Z,13E)-2OH(5S,15S)/DiMe(13,5)); PC(20:4(6E,8Z,11Z,13E)-2OH(5S,15S)/DiMe(9,3)); PC(20:4(6E,8Z,11Z,13E)-2OH(5S,15S)/DiMe(9,5)); PC(20:4(6E,8Z,11Z,13E)-2OH(5S,15S)/P-16:0); PC(20:4(6E,8Z,11Z,13E)-2OH(5S,15S)/P-18:0); PC(20:4(6E,8Z,11Z,13E)-2OH(5S,15S)/P-18:1(11Z)); PC(20:4(6E,8Z,11Z,13E)-2OH(5S,15S)/P-18:1(9Z)); PC(20:4(6E,8Z,11Z,14Z)+=O(5)/14:0); PC(20:4(6E,8Z,11Z,14Z)+=O(5)/14:1(9Z)); PC(20:4(6E,8Z,11Z,14Z)+=O(5)/15:0); PC(20:4(6E,8Z,11Z,14Z)+=O(5)/16:0); PC(20:4(6E,8Z,11Z,14Z)+=O(5)/16:1(9Z)); PC(20:4(6E,8Z,11Z,14Z)+=O(5)/17:0); PC(20:4(6E,8Z,11Z,14Z)+=O(5)/18:0); PC(20:4(6E,8Z,11Z,14Z)+=O(5)/18:1(11Z)); PC(20:4(6E,8Z,11Z,14Z)+=O(5)/18:1(9Z)); PC(20:4(6E,8Z,11Z,14Z)+=O(5)/18:2(9Z,12Z)); PC(20:4(6E,8Z,11Z,14Z)+=O(5)/18:3(6Z,9Z,12Z)); PC(20:4(6E,8Z,11Z,14Z)+=O(5)/18:3(9Z,12Z,15Z)); PC(20:4(6E,8Z,11Z,14Z)+=O(5)/18:4(6Z,9Z,12Z,15Z)); PC(20:4(6E,8Z,11Z,14Z)+=O(5)/20:0); PC(20:4(6E,8Z,11Z,14Z)+=O(5)/20:1(11Z)); PC(20:4(6E,8Z,11Z,14Z)+=O(5)/20:2(11Z,14Z)); PC(20:4(6E,8Z,11Z,14Z)+=O(5)/20:3(5Z,8Z,11Z)); PC(20:4(6E,8Z,11Z,14Z)+=O(5)/20:3(8Z,11Z,14Z)); PC(20:4(6E,8Z,11Z,14Z)+=O(5)/20:4(5Z,8Z,11Z,14Z)); PC(20:4(6E,8Z,11Z,14Z)+=O(5)/20:4(8Z,11Z,14Z,17Z)); PC(20:4(6E,8Z,11Z,14Z)+=O(5)/20:5(5Z,8Z,11Z,14Z,17Z)); PC(20:4(6E,8Z,11Z,14Z)+=O(5)/22:0); PC(20:4(6E,8Z,11Z,14Z)+=O(5)/22:1(13Z)); PC(20:4(6E,8Z,11Z,14Z)+=O(5)/22:2(13Z,16Z)); PC(20:4(6E,8Z,11Z,14Z)+=O(5)/22:3(10Z,13Z,16Z)); PC(20:4(6E,8Z,11Z,14Z)+=O(5)/22:4(7Z,10Z,13Z,16Z)); PC(20:4(6E,8Z,11Z,14Z)+=O(5)/22:5(4Z,7Z,10Z,13Z,16Z)); PC(20:4(6E,8Z,11Z,14Z)+=O(5)/22:5(7Z,10Z,13Z,16Z,19Z)); PC(20:4(6E,8Z,11Z,14Z)+=O(5)/22:6(4Z,7Z,10Z,13Z,16Z,19Z)); PC(20:4(6E,8Z,11Z,14Z)+=O(5)/24:0); PC(20:4(6E,8Z,11Z,14Z)+=O(5)/24:1(15Z)); PC(20:4(6E,8Z,11Z,14Z)+=O(5)/2:0); PC(20:4(6E,8Z,11Z,14Z)+=O(5)/DiMe(11,3)); PC(20:4(6E,8Z,11Z,14Z)+=O(5)/DiMe(11,5)); PC(20:4(6E,8Z,11Z,14Z)+=O(5)/DiMe(13,5)); PC(20:4(6E,8Z,11Z,14Z)+=O(5)/DiMe(9,3)); PC(20:4(6E,8Z,11Z,14Z)+=O(5)/DiMe(9,5)); PC(20:4(6E,8Z,11Z,14Z)+=O(5)/P-16:0); PC(20:4(6E,8Z,11Z,14Z)+=O(5)/P-18:0); PC(20:4(6E,8Z,11Z,14Z)+=O(5)/P-18:1(11Z)); PC(20:4(6E,8Z,11Z,14Z)+=O(5)/P-18:1(9Z)); PC(20:4(6E,8Z,11Z,14Z)-OH(5S)/14:0); PC(20:4(6E,8Z,11Z,14Z)-OH(5S)/14:1(9Z)); PC(20:4(6E,8Z,11Z,14Z)-OH(5S)/15:0); PC(20:4(6E,8Z,11Z,14Z)-OH(5S)/16:0); PC(20:4(6E,8Z,11Z,14Z)-OH(5S)/16:1(9Z)); PC(20:4(6E,8Z,11Z,14Z)-OH(5S)/17:0); PC(20:4(6E,8Z,11Z,14Z)-OH(5S)/18:0); PC(20:4(6E,8Z,11Z,14Z)-OH(5S)/18:1(11Z)); PC(20:4(6E,8Z,11Z,14Z)-OH(5S)/18:1(9Z)); PC(20:4(6E,8Z,11Z,14Z)-OH(5S)/18:2(9Z,12Z)); PC(20:4(6E,8Z,11Z,14Z)-OH(5S)/18:3(6Z,9Z,12Z)); PC(20:4(6E,8Z,11Z,14Z)-OH(5S)/18:3(9Z,12Z,15Z)); PC(20:4(6E,8Z,11Z,14Z)-OH(5S)/18:4(6Z,9Z,12Z,15Z)); PC(20:4(6E,8Z,11Z,14Z)-OH(5S)/20:0); PC(20:4(6E,8Z,11Z,14Z)-OH(5S)/20:1(11Z)); PC(20:4(6E,8Z,11Z,14Z)-OH(5S)/20:2(11Z,14Z)); PC(20:4(6E,8Z,11Z,14Z)-OH(5S)/20:3(5Z,8Z,11Z)); PC(20:4(6E,8Z,11Z,14Z)-OH(5S)/20:3(8Z,11Z,14Z)); PC(20:4(6E,8Z,11Z,14Z)-OH(5S)/20:4(5Z,8Z,11Z,14Z)); PC(20:4(6E,8Z,11Z,14Z)-OH(5S)/20:4(8Z,11Z,14Z,17Z)); PC(20:4(6E,8Z,11Z,14Z)-OH(5S)/20:5(5Z,8Z,11Z,14Z,17Z)); PC(20:4(6E,8Z,11Z,14Z)-OH(5S)/22:0); PC(20:4(6E,8Z,11Z,14Z)-OH(5S)/22:1(13Z)); PC(20:4(6E,8Z,11Z,14Z)-OH(5S)/22:2(13Z,16Z)); PC(20:4(6E,8Z,11Z,14Z)-OH(5S)/22:3(10Z,13Z,16Z)); PC(20:4(6E,8Z,11Z,14Z)-OH(5S)/22:4(7Z,10Z,13Z,16Z)); PC(20:4(6E,8Z,11Z,14Z)-OH(5S)/22:5(4Z,7Z,10Z,13Z,16Z)); PC(20:4(6E,8Z,11Z,14Z)-OH(5S)/22:5(7Z,10Z,13Z,16Z,19Z)); PC(20:4(6E,8Z,11Z,14Z)-OH(5S)/22:6(4Z,7Z,10Z,13Z,16Z,19Z)); PC(20:4(6E,8Z,11Z,14Z)-OH(5S)/24:0); PC(20:4(6E,8Z,11Z,14Z)-OH(5S)/24:1(15Z)); PC(20:4(6E,8Z,11Z,14Z)-OH(5S)/2:0); PC(20:4(6E,8Z,11Z,14Z)-OH(5S)/DiMe(11,3)); PC(20:4(6E,8Z,11Z,14Z)-OH(5S)/DiMe(11,5)); PC(20:4(6E,8Z,11Z,14Z)-OH(5S)/DiMe(13,5)); PC(20:4(6E,8Z,11Z,14Z)-OH(5S)/DiMe(9,3)); PC(20:4(6E,8Z,11Z,14Z)-OH(5S)/DiMe(9,5)); PC(20:4(6E,8Z,11Z,14Z)-OH(5S)/P-16:0); PC(20:4(6E,8Z,11Z,14Z)-OH(5S)/P-18:0); PC(20:4(6E,8Z,11Z,14Z)-OH(5S)/P-18:1(11Z)); PC(20:4(6E,8Z,11Z,14Z)-OH(5S)/P-18:1(9Z)); PC(20:4(6Z,8E,10E,14Z)-2OH(5S,12R)/14:0); PC(20:4(6Z,8E,10E,14Z)-2OH(5S,12R)/14:1(9Z)); PC(20:4(6Z,8E,10E,14Z)-2OH(5S,12R)/15:0); PC(20:4(6Z,8E,10E,14Z)-2OH(5S,12R)/16:0); PC(20:4(6Z,8E,10E,14Z)-2OH(5S,12R)/16:1(9Z)); PC(20:4(6Z,8E,10E,14Z)-2OH(5S,12R)/17:0); PC(20:4(6Z,8E,10E,14Z)-2OH(5S,12R)/18:0); PC(20:4(6Z,8E,10E,14Z)-2OH(5S,12R)/18:1(11Z)); PC(20:4(6Z,8E,10E,14Z)-2OH(5S,12R)/18:1(9Z)); PC(20:4(6Z,8E,10E,14Z)-2OH(5S,12R)/18:2(9Z,12Z)); PC(20:4(6Z,8E,10E,14Z)-2OH(5S,12R)/18:3(6Z,9Z,12Z)); PC(20:4(6Z,8E,10E,14Z)-2OH(5S,12R)/18:3(9Z,12Z,15Z)); PC(20:4(6Z,8E,10E,14Z)-2OH(5S,12R)/18:4(6Z,9Z,12Z,15Z)); PC(20:4(6Z,8E,10E,14Z)-2OH(5S,12R)/20:0); PC(20:4(6Z,8E,10E,14Z)-2OH(5S,12R)/20:1(11Z)); PC(20:4(6Z,8E,10E,14Z)-2OH(5S,12R)/20:2(11Z,14Z)); PC(20:4(6Z,8E,10E,14Z)-2OH(5S,12R)/20:3(5Z,8Z,11Z)); PC(20:4(6Z,8E,10E,14Z)-2OH(5S,12R)/20:3(8Z,11Z,14Z)); PC(20:4(6Z,8E,10E,14Z)-2OH(5S,12R)/20:4(5Z,8Z,11Z,14Z)); PC(20:4(6Z,8E,10E,14Z)-2OH(5S,12R)/20:4(8Z,11Z,14Z,17Z)); PC(20:4(6Z,8E,10E,14Z)-2OH(5S,12R)/20:5(5Z,8Z,11Z,14Z,17Z)); PC(20:4(6Z,8E,10E,14Z)-2OH(5S,12R)/22:0); PC(20:4(6Z,8E,10E,14Z)-2OH(5S,12R)/22:1(13Z)); PC(20:4(6Z,8E,10E,14Z)-2OH(5S,12R)/22:2(13Z,16Z)); PC(20:4(6Z,8E,10E,14Z)-2OH(5S,12R)/22:3(10Z,13Z,16Z)); PC(20:4(6Z,8E,10E,14Z)-2OH(5S,12R)/22:4(7Z,10Z,13Z,16Z)); PC(20:4(6Z,8E,10E,14Z)-2OH(5S,12R)/22:5(4Z,7Z,10Z,13Z,16Z)); PC(20:4(6Z,8E,10E,14Z)-2OH(5S,12R)/22:5(7Z,10Z,13Z,16Z,19Z)); PC(20:4(6Z,8E,10E,14Z)-2OH(5S,12R)/22:6(4Z,7Z,10Z,13Z,16Z,19Z)); PC(20:4(6Z,8E,10E,14Z)-2OH(5S,12R)/24:0); PC(20:4(6Z,8E,10E,14Z)-2OH(5S,12R)/24:1(15Z)); PC(20:4(6Z,8E,10E,14Z)-2OH(5S,12R)/2:0); PC(20:4(6Z,8E,10E,14Z)-2OH(5S,12R)/DiMe(11,3)); PC(20:4(6Z,8E,10E,14Z)-2OH(5S,12R)/DiMe(11,5)); PC(20:4(6Z,8E,10E,14Z)-2OH(5S,12R)/DiMe(13,5)); PC(20:4(6Z,8E,10E,14Z)-2OH(5S,12R)/DiMe(9,3)); PC(20:4(6Z,8E,10E,14Z)-2OH(5S,12R)/DiMe(9,5)); PC(20:4(6Z,8E,10E,14Z)-2OH(5S,12R)/P-16:0); PC(20:4(6Z,8E,10E,14Z)-2OH(5S,12R)/P-18:0); PC(20:4(6Z,8E,10E,14Z)-2OH(5S,12R)/P-18:1(11Z)); PC(20:4(6Z,8E,10E,14Z)-2OH(5S,12R)/P-18:1(9Z)); PC(20:4(7E,9E,11Z,13E)-3OH(5S,6R,15S)/14:0); PC(20:4(7E,9E,11Z,13E)-3OH(5S,6R,15S)/14:1(9Z)); PC(20:4(7E,9E,11Z,13E)-3OH(5S,6R,15S)/15:0); PC(20:4(7E,9E,11Z,13E)-3OH(5S,6R,15S)/16:0); PC(20:4(7E,9E,11Z,13E)-3OH(5S,6R,15S)/16:1(9Z)); PC(20:4(7E,9E,11Z,13E)-3OH(5S,6R,15S)/17:0); PC(20:4(7E,9E,11Z,13E)-3OH(5S,6R,15S)/18:0); PC(20:4(7E,9E,11Z,13E)-3OH(5S,6R,15S)/18:1(11Z)); PC(20:4(7E,9E,11Z,13E)-3OH(5S,6R,15S)/18:1(9Z)); PC(20:4(7E,9E,11Z,13E)-3OH(5S,6R,15S)/18:2(9Z,12Z)); PC(20:4(7E,9E,11Z,13E)-3OH(5S,6R,15S)/18:3(6Z,9Z,12Z)); PC(20:4(7E,9E,11Z,13E)-3OH(5S,6R,15S)/18:3(9Z,12Z,15Z)); PC(20:4(7E,9E,11Z,13E)-3OH(5S,6R,15S)/18:4(6Z,9Z,12Z,15Z)); PC(20:4(7E,9E,11Z,13E)-3OH(5S,6R,15S)/20:0); PC(20:4(7E,9E,11Z,13E)-3OH(5S,6R,15S)/20:1(11Z)); PC(20:4(7E,9E,11Z,13E)-3OH(5S,6R,15S)/20:2(11Z,14Z)); PC(20:4(7E,9E,11Z,13E)-3OH(5S,6R,15S)/20:3(5Z,8Z,11Z)); PC(20:4(7E,9E,11Z,13E)-3OH(5S,6R,15S)/20:3(8Z,11Z,14Z)); PC(20:4(7E,9E,11Z,13E)-3OH(5S,6R,15S)/20:4(5Z,8Z,11Z,14Z)); PC(20:4(7E,9E,11Z,13E)-3OH(5S,6R,15S)/20:4(8Z,11Z,14Z,17Z)); PC(20:4(7E,9E,11Z,13E)-3OH(5S,6R,15S)/20:5(5Z,8Z,11Z,14Z,17Z)); PC(20:4(7E,9E,11Z,13E)-3OH(5S,6R,15S)/22:0); PC(20:4(7E,9E,11Z,13E)-3OH(5S,6R,15S)/22:1(13Z)); PC(20:4(7E,9E,11Z,13E)-3OH(5S,6R,15S)/22:2(13Z,16Z)); PC(20:4(7E,9E,11Z,13E)-3OH(5S,6R,15S)/22:3(10Z,13Z,16Z)); PC(20:4(7E,9E,11Z,13E)-3OH(5S,6R,15S)/22:4(7Z,10Z,13Z,16Z)); PC(20:4(7E,9E,11Z,13E)-3OH(5S,6R,15S)/22:5(4Z,7Z,10Z,13Z,16Z)); PC(20:4(7E,9E,11Z,13E)-3OH(5S,6R,15S)/22:5(7Z,10Z,13Z,16Z,19Z)); PC(20:4(7E,9E,11Z,13E)-3OH(5S,6R,15S)/22:6(4Z,7Z,10Z,13Z,16Z,19Z)); PC(20:4(7E,9E,11Z,13E)-3OH(5S,6R,15S)/24:0); PC(20:4(7E,9E,11Z,13E)-3OH(5S,6R,15S)/24:1(15Z)); PC(20:4(7E,9E,11Z,13E)-3OH(5S,6R,15S)/2:0); PC(20:4(7E,9E,11Z,13E)-3OH(5S,6R,15S)/DiMe(11,3)); PC(20:4(7E,9E,11Z,13E)-3OH(5S,6R,15S)/DiMe(11,5)); PC(20:4(7E,9E,11Z,13E)-3OH(5S,6R,15S)/DiMe(13,5)); PC(20:4(7E,9E,11Z,13E)-3OH(5S,6R,15S)/DiMe(9,3)); PC(20:4(7E,9E,11Z,13E)-3OH(5S,6R,15S)/DiMe(9,5)); PC(20:4(7E,9E,11Z,13E)-3OH(5S,6R,15S)/P-16:0); PC(20:4(7E,9E,11Z,13E)-3OH(5S,6R,15S)/P-18:0); PC(20:4(7E,9E,11Z,13E)-3OH(5S,6R,15S)/P-18:1(11Z)); PC(20:4(7E,9E,11Z,13E)-3OH(5S,6R,15S)/P-18:1(9Z)); PC(20:4(8Z,11Z,14Z,17Z)-2OH(5S,6R)/14:0); PC(20:4(8Z,11Z,14Z,17Z)-2OH(5S,6R)/14:1(9Z)); PC(20:4(8Z,11Z,14Z,17Z)-2OH(5S,6R)/15:0); PC(20:4(8Z,11Z,14Z,17Z)-2OH(5S,6R)/16:0); PC(20:4(8Z,11Z,14Z,17Z)-2OH(5S,6R)/16:1(9Z)); PC(20:4(8Z,11Z,14Z,17Z)-2OH(5S,6R)/17:0); PC(20:4(8Z,11Z,14Z,17Z)-2OH(5S,6R)/18:0); PC(20:4(8Z,11Z,14Z,17Z)-2OH(5S,6R)/18:1(11Z)); PC(20:4(8Z,11Z,14Z,17Z)-2OH(5S,6R)/18:1(9Z)); PC(20:4(8Z,11Z,14Z,17Z)-2OH(5S,6R)/18:2(9Z,12Z)); PC(20:4(8Z,11Z,14Z,17Z)-2OH(5S,6R)/18:3(6Z,9Z,12Z)); PC(20:4(8Z,11Z,14Z,17Z)-2OH(5S,6R)/18:3(9Z,12Z,15Z)); PC(20:4(8Z,11Z,14Z,17Z)-2OH(5S,6R)/18:4(6Z,9Z,12Z,15Z)); PC(20:4(8Z,11Z,14Z,17Z)-2OH(5S,6R)/20:0); PC(20:4(8Z,11Z,14Z,17Z)-2OH(5S,6R)/20:1(11Z)); PC(20:4(8Z,11Z,14Z,17Z)-2OH(5S,6R)/20:2(11Z,14Z)); PC(20:4(8Z,11Z,14Z,17Z)-2OH(5S,6R)/20:3(5Z,8Z,11Z)); PC(20:4(8Z,11Z,14Z,17Z)-2OH(5S,6R)/20:3(8Z,11Z,14Z)); PC(20:4(8Z,11Z,14Z,17Z)-2OH(5S,6R)/20:4(5Z,8Z,11Z,14Z)); PC(20:4(8Z,11Z,14Z,17Z)-2OH(5S,6R)/20:4(8Z,11Z,14Z,17Z)); PC(20:4(8Z,11Z,14Z,17Z)-2OH(5S,6R)/20:5(5Z,8Z,11Z,14Z,17Z)); PC(20:4(8Z,11Z,14Z,17Z)-2OH(5S,6R)/22:0); PC(20:4(8Z,11Z,14Z,17Z)-2OH(5S,6R)/22:1(13Z)); PC(20:4(8Z,11Z,14Z,17Z)-2OH(5S,6R)/22:2(13Z,16Z)); PC(20:4(8Z,11Z,14Z,17Z)-2OH(5S,6R)/22:3(10Z,13Z,16Z)); PC(20:4(8Z,11Z,14Z,17Z)-2OH(5S,6R)/22:4(7Z,10Z,13Z,16Z)); PC(20:4(8Z,11Z,14Z,17Z)-2OH(5S,6R)/22:5(4Z,7Z,10Z,13Z,16Z)); PC(20:4(8Z,11Z,14Z,17Z)-2OH(5S,6R)/22:5(7Z,10Z,13Z,16Z,19Z)); PC(20:4(8Z,11Z,14Z,17Z)-2OH(5S,6R)/22:6(4Z,7Z,10Z,13Z,16Z,19Z)); PC(20:4(8Z,11Z,14Z,17Z)-2OH(5S,6R)/24:0); PC(20:4(8Z,11Z,14Z,17Z)-2OH(5S,6R)/24:1(15Z)); PC(20:4(8Z,11Z,14Z,17Z)-2OH(5S,6R)/2:0); PC(20:4(8Z,11Z,14Z,17Z)-2OH(5S,6R)/DiMe(11,3)); PC(20:4(8Z,11Z,14Z,17Z)-2OH(5S,6R)/DiMe(11,5)); PC(20:4(8Z,11Z,14Z,17Z)-2OH(5S,6R)/DiMe(13,5)); PC(20:4(8Z,11Z,14Z,17Z)-2OH(5S,6R)/DiMe(9,3)); PC(20:4(8Z,11Z,14Z,17Z)-2OH(5S,6R)/DiMe(9,5)); PC(20:4(8Z,11Z,14Z,17Z)-2OH(5S,6R)/P-16:0); PC(20:4(8Z,11Z,14Z,17Z)-2OH(5S,6R)/P-18:0); PC(20:4(8Z,11Z,14Z,17Z)-2OH(5S,6R)/P-18:1(11Z)); PC(20:4(8Z,11Z,14Z,17Z)-2OH(5S,6R)/P-18:1(9Z)); PC(20:4(8Z,11Z,14Z,17Z)/18:1(12Z)-2OH(9,10)); PC(20:4(8Z,11Z,14Z,17Z)/18:1(12Z)-O(9S,10R)); PC(20:4(8Z,11Z,14Z,17Z)/18:1(9Z)-O(12,13)); PC(20:4(8Z,11Z,14Z,17Z)/18:2(10E,12Z)+=O(9)); PC(20:4(8Z,11Z,14Z,17Z)/18:2(9Z,11E)+=O(13)); PC(20:4(8Z,11Z,14Z,17Z)/18:3(10,12,15)-OH(9)); PC(20:4(8Z,11Z,14Z,17Z)/18:3(9,11,15)-OH(13)); PC(20:4(8Z,11Z,14Z,17Z)/20:3(5Z,11Z,14Z)-O(8,9)); PC(20:4(8Z,11Z,14Z,17Z)/20:3(5Z,8Z,11Z)-O(14R,15S)); PC(20:4(8Z,11Z,14Z,17Z)/20:3(5Z,8Z,14Z)-O(11S,12R)); PC(20:4(8Z,11Z,14Z,17Z)/20:3(6,8,11)-OH(5)); PC(20:4(8Z,11Z,14Z,17Z)/20:3(8Z,11Z,14Z)-2OH(5,6)); PC(20:4(8Z,11Z,14Z,17Z)/20:3(8Z,11Z,14Z)-O(5,6)); PC(20:4(8Z,11Z,14Z,17Z)/20:4(5E,8Z,12Z,14Z)-OH(11R)); PC(20:4(8Z,11Z,14Z,17Z)/20:4(5Z,7E,11Z,14Z)-OH(9)); PC(20:4(8Z,11Z,14Z,17Z)/20:4(5Z,8Z,10E,14Z)-OH(12S)); PC(20:4(8Z,11Z,14Z,17Z)/20:4(5Z,8Z,11Z,13E)+=O(15)); PC(20:4(8Z,11Z,14Z,17Z)/20:4(5Z,8Z,11Z,13E)-OH(15S)); PC(20:4(8Z,11Z,14Z,17Z)/20:4(5Z,8Z,11Z,14Z)-OH(16R)); PC(20:4(8Z,11Z,14Z,17Z)/20:4(5Z,8Z,11Z,14Z)-OH(17)); PC(20:4(8Z,11Z,14Z,17Z)/20:4(5Z,8Z,11Z,14Z)-OH(18R)); PC(20:4(8Z,11Z,14Z,17Z)/20:4(5Z,8Z,11Z,14Z)-OH(19S)); PC(20:4(8Z,11Z,14Z,17Z)/20:4(5Z,8Z,11Z,14Z)-OH(20)); PC(20:4(8Z,11Z,14Z,17Z)/20:4(6E,8Z,11Z,13E)-2OH(5S,15S)); PC(20:4(8Z,11Z,14Z,17Z)/20:4(6E,8Z,11Z,14Z)+=O(5)); PC(20:4(8Z,11Z,14Z,17Z)/20:4(6E,8Z,11Z,14Z)-OH(5S)); PC(20:4(8Z,11Z,14Z,17Z)/20:4(6Z,8E,10E,14Z)-2OH(5S,12R)); PC(20:4(8Z,11Z,14Z,17Z)/20:4(7E,9E,11Z,13E)-3OH(5S,6R,15S)); PC(20:4(8Z,11Z,14Z,17Z)/20:4(8Z,11Z,14Z,17Z)-2OH(5S,6R)); PC(20:4(8Z,11Z,14Z,17Z)/20:5(5Z,8Z,10E,14Z,17Z)-OH(12)); PC(20:4(8Z,11Z,14Z,17Z)/20:5(5Z,8Z,11Z,14Z,16E)-OH(18)); PC(20:4(8Z,11Z,14Z,17Z)/20:5(5Z,8Z,11Z,14Z,16E)-OH(18R)); PC(20:4(8Z,11Z,14Z,17Z)/20:5(6E,8Z,11Z,14Z,17Z)-OH(5)); PC(20:4(8Z,11Z,14Z,17Z)/20:5(7Z,9Z,11E,13E,17Z)-3OH(5,6,15)); PC(20:4(8Z,11Z,14Z,17Z)/22:5(4Z,7Z,10Z,13Z,19Z)-O(16,17)); PC(20:4(8Z,11Z,14Z,17Z)/22:6(4Z,7Z,10Z,12E,16Z,19Z)-OH(14)); PC(20:4(8Z,11Z,14Z,17Z)/22:6(4Z,7Z,10Z,13E,15E,19Z)-OH(17)); PC(20:4(8Z,11Z,14Z,17Z)/22:6(4Z,7Z,11E,13Z,15E,19Z)-2OH(10S,17)); PC(20:4(8Z,11Z,14Z,17Z)/22:6(4Z,8Z,10Z,13Z,16Z,19Z)-OH(7)); PC(20:4(8Z,11Z,14Z,17Z)/22:6(5Z,7Z,10Z,13Z,16Z,19Z)-OH(4)); PC(20:4(8Z,11Z,14Z,17Z)/22:6(5Z,8E,10Z,13Z,15E,19Z)-2OH(7S, 17S)); PC(20:4(8Z,11Z,14Z,17Z)/5-iso PGF2VI); PC(20:4(8Z,11Z,14Z,17Z)/6 keto-PGF1alpha); PC(20:4(8Z,11Z,14Z,17Z)/LTE4); PC(20:4(8Z,11Z,14Z,17Z)/PGD1); PC(20:4(8Z,11Z,14Z,17Z)/PGD2); PC(20:4(8Z,11Z,14Z,17Z)/PGE1); PC(20:4(8Z,11Z,14Z,17Z)/PGE2); PC(20:4(8Z,11Z,14Z,17Z)/PGF1alpha); PC(20:4(8Z,11Z,14Z,17Z)/PGF2alpha); PC(20:4(8Z,11Z,14Z,17Z)/PGJ2); PC(20:4(8Z,11Z,14Z,17Z)/TXB2); PC(20:5(5Z,8Z,10E,14Z,17Z)-OH(12)/14:0); PC(20:5(5Z,8Z,10E,14Z,17Z)-OH(12)/14:1(9Z)); PC(20:5(5Z,8Z,10E,14Z,17Z)-OH(12)/15:0); PC(20:5(5Z,8Z,10E,14Z,17Z)-OH(12)/16:0); PC(20:5(5Z,8Z,10E,14Z,17Z)-OH(12)/16:1(9Z)); PC(20:5(5Z,8Z,10E,14Z,17Z)-OH(12)/17:0); PC(20:5(5Z,8Z,10E,14Z,17Z)-OH(12)/18:0); PC(20:5(5Z,8Z,10E,14Z,17Z)-OH(12)/18:1(11Z)); PC(20:5(5Z,8Z,10E,14Z,17Z)-OH(12)/18:1(9Z)); PC(20:5(5Z,8Z,10E,14Z,17Z)-OH(12)/18:2(9Z,12Z)); PC(20:5(5Z,8Z,10E,14Z,17Z)-OH(12)/18:3(6Z,9Z,12Z)); PC(20:5(5Z,8Z,10E,14Z,17Z)-OH(12)/18:3(9Z,12Z,15Z)); PC(20:5(5Z,8Z,10E,14Z,17Z)-OH(12)/18:4(6Z,9Z,12Z,15Z)); PC(20:5(5Z,8Z,10E,14Z,17Z)-OH(12)/20:0); PC(20:5(5Z,8Z,10E,14Z,17Z)-OH(12)/20:1(11Z)); PC(20:5(5Z,8Z,10E,14Z,17Z)-OH(12)/20:2(11Z,14Z)); PC(20:5(5Z,8Z,10E,14Z,17Z)-OH(12)/20:3(5Z,8Z,11Z)); PC(20:5(5Z,8Z,10E,14Z,17Z)-OH(12)/20:3(8Z,11Z,14Z)); PC(20:5(5Z,8Z,10E,14Z,17Z)-OH(12)/20:4(5Z,8Z,11Z,14Z)); PC(20:5(5Z,8Z,10E,14Z,17Z)-OH(12)/20:4(8Z,11Z,14Z,17Z)); PC(20:5(5Z,8Z,10E,14Z,17Z)-OH(12)/20:5(5Z,8Z,11Z,14Z,17Z)); PC(20:5(5Z,8Z,10E,14Z,17Z)-OH(12)/22:0); PC(20:5(5Z,8Z,10E,14Z,17Z)-OH(12)/22:1(13Z)); PC(20:5(5Z,8Z,10E,14Z,17Z)-OH(12)/22:2(13Z,16Z)); PC(20:5(5Z,8Z,10E,14Z,17Z)-OH(12)/22:3(10Z,13Z,16Z)); PC(20:5(5Z,8Z,10E,14Z,17Z)-OH(12)/22:4(7Z,10Z,13Z,16Z)); PC(20:5(5Z,8Z,10E,14Z,17Z)-OH(12)/22:5(4Z,7Z,10Z,13Z,16Z)); PC(20:5(5Z,8Z,10E,14Z,17Z)-OH(12)/22:5(7Z,10Z,13Z,16Z,19Z)); PC(20:5(5Z,8Z,10E,14Z,17Z)-OH(12)/22:6(4Z,7Z,10Z,13Z,16Z,19Z)); PC(20:5(5Z,8Z,10E,14Z,17Z)-OH(12)/24:0); PC(20:5(5Z,8Z,10E,14Z,17Z)-OH(12)/24:1(15Z)); PC(20:5(5Z,8Z,10E,14Z,17Z)-OH(12)/2:0); PC(20:5(5Z,8Z,10E,14Z,17Z)-OH(12)/DiMe(11,3)); PC(20:5(5Z,8Z,10E,14Z,17Z)-OH(12)/DiMe(11,5)); PC(20:5(5Z,8Z,10E,14Z,17Z)-OH(12)/DiMe(13,5)); PC(20:5(5Z,8Z,10E,14Z,17Z)-OH(12)/DiMe(9,3)); PC(20:5(5Z,8Z,10E,14Z,17Z)-OH(12)/DiMe(9,5)); PC(20:5(5Z,8Z,10E,14Z,17Z)-OH(12)/P-16:0); PC(20:5(5Z,8Z,10E,14Z,17Z)-OH(12)/P-18:0); PC(20:5(5Z,8Z,10E,14Z,17Z)-OH(12)/P-18:1(11Z)); PC(20:5(5Z,8Z,10E,14Z,17Z)-OH(12)/P-18:1(9Z)); PC(20:5(5Z,8Z,11Z,14Z,16E)-OH(18)/14:0); PC(20:5(5Z,8Z,11Z,14Z,16E)-OH(18)/14:1(9Z)); PC(20:5(5Z,8Z,11Z,14Z,16E)-OH(18)/15:0); PC(20:5(5Z,8Z,11Z,14Z,16E)-OH(18)/16:0); PC(20:5(5Z,8Z,11Z,14Z,16E)-OH(18)/16:1(9Z)); PC(20:5(5Z,8Z,11Z,14Z,16E)-OH(18)/17:0); PC(20:5(5Z,8Z,11Z,14Z,16E)-OH(18)/18:0); PC(20:5(5Z,8Z,11Z,14Z,16E)-OH(18)/18:1(11Z)); PC(20:5(5Z,8Z,11Z,14Z,16E)-OH(18)/18:1(9Z)); PC(20:5(5Z,8Z,11Z,14Z,16E)-OH(18)/18:2(9Z,12Z)); PC(20:5(5Z,8Z,11Z,14Z,16E)-OH(18)/18:3(6Z,9Z,12Z)); PC(20:5(5Z,8Z,11Z,14Z,16E)-OH(18)/18:3(9Z,12Z,15Z)); PC(20:5(5Z,8Z,11Z,14Z,16E)-OH(18)/18:4(6Z,9Z,12Z,15Z)); PC(20:5(5Z,8Z,11Z,14Z,16E)-OH(18)/20:0); PC(20:5(5Z,8Z,11Z,14Z,16E)-OH(18)/20:1(11Z)); PC(20:5(5Z,8Z,11Z,14Z,16E)-OH(18)/20:2(11Z,14Z)); PC(20:5(5Z,8Z,11Z,14Z,16E)-OH(18)/20:3(5Z,8Z,11Z)); PC(20:5(5Z,8Z,11Z,14Z,16E)-OH(18)/20:3(8Z,11Z,14Z)); PC(20:5(5Z,8Z,11Z,14Z,16E)-OH(18)/20:4(5Z,8Z,11Z,14Z)); PC(20:5(5Z,8Z,11Z,14Z,16E)-OH(18)/20:4(8Z,11Z,14Z,17Z)); PC(20:5(5Z,8Z,11Z,14Z,16E)-OH(18)/20:5(5Z,8Z,11Z,14Z,17Z)); PC(20:5(5Z,8Z,11Z,14Z,16E)-OH(18)/22:0); PC(20:5(5Z,8Z,11Z,14Z,16E)-OH(18)/22:1(13Z)); PC(20:5(5Z,8Z,11Z,14Z,16E)-OH(18)/22:2(13Z,16Z)); PC(20:5(5Z,8Z,11Z,14Z,16E)-OH(18)/22:3(10Z,13Z,16Z)); PC(20:5(5Z,8Z,11Z,14Z,16E)-OH(18)/22:4(7Z,10Z,13Z,16Z)); PC(20:5(5Z,8Z,11Z,14Z,16E)-OH(18)/22:5(4Z,7Z,10Z,13Z,16Z)); PC(20:5(5Z,8Z,11Z,14Z,16E)-OH(18)/22:5(7Z,10Z,13Z,16Z,19Z)); PC(20:5(5Z,8Z,11Z,14Z,16E)-OH(18)/22:6(4Z,7Z,10Z,13Z,16Z,19Z)); PC(20:5(5Z,8Z,11Z,14Z,16E)-OH(18)/24:0); PC(20:5(5Z,8Z,11Z,14Z,16E)-OH(18)/24:1(15Z)); PC(20:5(5Z,8Z,11Z,14Z,16E)-OH(18)/2:0); PC(20:5(5Z,8Z,11Z,14Z,16E)-OH(18)/DiMe(11,3)); PC(20:5(5Z,8Z,11Z,14Z,16E)-OH(18)/DiMe(11,5)); PC(20:5(5Z,8Z,11Z,14Z,16E)-OH(18)/DiMe(13,5)); PC(20:5(5Z,8Z,11Z,14Z,16E)-OH(18)/DiMe(9,3)); PC(20:5(5Z,8Z,11Z,14Z,16E)-OH(18)/DiMe(9,5)); PC(20:5(5Z,8Z,11Z,14Z,16E)-OH(18)/P-16:0); PC(20:5(5Z,8Z,11Z,14Z,16E)-OH(18)/P-18:0); PC(20:5(5Z,8Z,11Z,14Z,16E)-OH(18)/P-18:1(11Z)); PC(20:5(5Z,8Z,11Z,14Z,16E)-OH(18)/P-18:1(9Z)); PC(20:5(5Z,8Z,11Z,14Z,16E)-OH(18R)/14:0); PC(20:5(5Z,8Z,11Z,14Z,16E)-OH(18R)/14:1(9Z)); PC(20:5(5Z,8Z,11Z,14Z,16E)-OH(18R)/15:0); PC(20:5(5Z,8Z,11Z,14Z,16E)-OH(18R)/16:0); PC(20:5(5Z,8Z,11Z,14Z,16E)-OH(18R)/16:1(9Z)); PC(20:5(5Z,8Z,11Z,14Z,16E)-OH(18R)/17:0); PC(20:5(5Z,8Z,11Z,14Z,16E)-OH(18R)/18:0); PC(20:5(5Z,8Z,11Z,14Z,16E)-OH(18R)/18:1(11Z)); PC(20:5(5Z,8Z,11Z,14Z,16E)-OH(18R)/18:1(9Z)); PC(20:5(5Z,8Z,11Z,14Z,16E)-OH(18R)/18:2(9Z,12Z)); PC(20:5(5Z,8Z,11Z,14Z,16E)-OH(18R)/18:3(6Z,9Z,12Z)); PC(20:5(5Z,8Z,11Z,14Z,16E)-OH(18R)/18:3(9Z,12Z,15Z)); PC(20:5(5Z,8Z,11Z,14Z,16E)-OH(18R)/18:4(6Z,9Z,12Z,15Z)); PC(20:5(5Z,8Z,11Z,14Z,16E)-OH(18R)/20:0); PC(20:5(5Z,8Z,11Z,14Z,16E)-OH(18R)/20:1(11Z)); PC(20:5(5Z,8Z,11Z,14Z,16E)-OH(18R)/20:2(11Z,14Z)); PC(20:5(5Z,8Z,11Z,14Z,16E)-OH(18R)/20:3(5Z,8Z,11Z)); PC(20:5(5Z,8Z,11Z,14Z,16E)-OH(18R)/20:3(8Z,11Z,14Z)); PC(20:5(5Z,8Z,11Z,14Z,16E)-OH(18R)/20:4(5Z,8Z,11Z,14Z)); PC(20:5(5Z,8Z,11Z,14Z,16E)-OH(18R)/20:4(8Z,11Z,14Z,17Z)); PC(20:5(5Z,8Z,11Z,14Z,16E)-OH(18R)/20:5(5Z,8Z,11Z,14Z,17Z)); PC(20:5(5Z,8Z,11Z,14Z,16E)-OH(18R)/22:0); PC(20:5(5Z,8Z,11Z,14Z,16E)-OH(18R)/22:1(13Z)); PC(20:5(5Z,8Z,11Z,14Z,16E)-OH(18R)/22:2(13Z,16Z)); PC(20:5(5Z,8Z,11Z,14Z,16E)-OH(18R)/22:3(10Z,13Z,16Z)); PC(20:5(5Z,8Z,11Z,14Z,16E)-OH(18R)/22:4(7Z,10Z,13Z,16Z)); PC(20:5(5Z,8Z,11Z,14Z,16E)-OH(18R)/22:5(4Z,7Z,10Z,13Z,16Z)); PC(20:5(5Z,8Z,11Z,14Z,16E)-OH(18R)/22:5(7Z,10Z,13Z,16Z,19Z)); PC(20:5(5Z,8Z,11Z,14Z,16E)-OH(18R)/22:6(4Z,7Z,10Z,13Z,16Z,19Z)); PC(20:5(5Z,8Z,11Z,14Z,16E)-OH(18R)/24:0); PC(20:5(5Z,8Z,11Z,14Z,16E)-OH(18R)/24:1(15Z)); PC(20:5(5Z,8Z,11Z,14Z,16E)-OH(18R)/2:0); PC(20:5(5Z,8Z,11Z,14Z,16E)-OH(18R)/DiMe(11,3)); PC(20:5(5Z,8Z,11Z,14Z,16E)-OH(18R)/DiMe(11,5)); PC(20:5(5Z,8Z,11Z,14Z,16E)-OH(18R)/DiMe(13,5)); PC(20:5(5Z,8Z,11Z,14Z,16E)-OH(18R)/DiMe(9,3)); PC(20:5(5Z,8Z,11Z,14Z,16E)-OH(18R)/DiMe(9,5)); PC(20:5(5Z,8Z,11Z,14Z,16E)-OH(18R)/P-16:0); PC(20:5(5Z,8Z,11Z,14Z,16E)-OH(18R)/P-18:0); PC(20:5(5Z,8Z,11Z,14Z,16E)-OH(18R)/P-18:1(11Z)); PC(20:5(5Z,8Z,11Z,14Z,16E)-OH(18R)/P-18:1(9Z)); PC(20:5(5Z,8Z,11Z,14Z,17Z)/18:1(12Z)-2OH(9,10)); PC(20:5(5Z,8Z,11Z,14Z,17Z)/18:1(12Z)-O(9S,10R)); PC(20:5(5Z,8Z,11Z,14Z,17Z)/18:1(9Z)-O(12,13)); PC(20:5(5Z,8Z,11Z,14Z,17Z)/18:2(10E,12Z)+=O(9)); PC(20:5(5Z,8Z,11Z,14Z,17Z)/18:2(9Z,11E)+=O(13)); PC(20:5(5Z,8Z,11Z,14Z,17Z)/18:3(10,12,15)-OH(9)); PC(20:5(5Z,8Z,11Z,14Z,17Z)/18:3(9,11,15)-OH(13)); PC(20:5(5Z,8Z,11Z,14Z,17Z)/20:3(5Z,11Z,14Z)-O(8,9)); PC(20:5(5Z,8Z,11Z,14Z,17Z)/20:3(5Z,8Z,11Z)-O(14R,15S)); PC(20:5(5Z,8Z,11Z,14Z,17Z)/20:3(5Z,8Z,14Z)-O(11S,12R)); PC(20:5(5Z,8Z,11Z,14Z,17Z)/20:3(6,8,11)-OH(5)); PC(20:5(5Z,8Z,11Z,14Z,17Z)/20:3(8Z,11Z,14Z)-2OH(5,6)); PC(20:5(5Z,8Z,11Z,14Z,17Z)/20:3(8Z,11Z,14Z)-O(5,6)); PC(20:5(5Z,8Z,11Z,14Z,17Z)/20:4(5E,8Z,12Z,14Z)-OH(11R)); PC(20:5(5Z,8Z,11Z,14Z,17Z)/20:4(5Z,7E,11Z,14Z)-OH(9)); PC(20:5(5Z,8Z,11Z,14Z,17Z)/20:4(5Z,8Z,10E,14Z)-OH(12S)); PC(20:5(5Z,8Z,11Z,14Z,17Z)/20:4(5Z,8Z,11Z,13E)+=O(15)); PC(20:5(5Z,8Z,11Z,14Z,17Z)/20:4(5Z,8Z,11Z,13E)-OH(15S)); PC(20:5(5Z,8Z,11Z,14Z,17Z)/20:4(5Z,8Z,11Z,14Z)-OH(16R)); PC(20:5(5Z,8Z,11Z,14Z,17Z)/20:4(5Z,8Z,11Z,14Z)-OH(17)); PC(20:5(5Z,8Z,11Z,14Z,17Z)/20:4(5Z,8Z,11Z,14Z)-OH(18R)); PC(20:5(5Z,8Z,11Z,14Z,17Z)/20:4(5Z,8Z,11Z,14Z)-OH(19S)); PC(20:5(5Z,8Z,11Z,14Z,17Z)/20:4(5Z,8Z,11Z,14Z)-OH(20)); PC(20:5(5Z,8Z,11Z,14Z,17Z)/20:4(6E,8Z,11Z,13E)-2OH(5S,15S)); PC(20:5(5Z,8Z,11Z,14Z,17Z)/20:4(6E,8Z,11Z,14Z)+=O(5)); PC(20:5(5Z,8Z,11Z,14Z,17Z)/20:4(6E,8Z,11Z,14Z)-OH(5S)); PC(20:5(5Z,8Z,11Z,14Z,17Z)/20:4(6Z,8E,10E,14Z)-2OH(5S,12R)); PC(20:5(5Z,8Z,11Z,14Z,17Z)/20:4(7E,9E,11Z,13E)-3OH(5S,6R,15S)); PC(20:5(5Z,8Z,11Z,14Z,17Z)/20:4(8Z,11Z,14Z,17Z)-2OH(5S,6R)); PC(20:5(5Z,8Z,11Z,14Z,17Z)/20:5(5Z,8Z,10E,14Z,17Z)-OH(12)); PC(20:5(5Z,8Z,11Z,14Z,17Z)/20:5(5Z,8Z,11Z,14Z,16E)-OH(18)); PC(20:5(5Z,8Z,11Z,14Z,17Z)/20:5(5Z,8Z,11Z,14Z,16E)-OH(18R)); PC(20:5(5Z,8Z,11Z,14Z,17Z)/20:5(6E,8Z,11Z,14Z,17Z)-OH(5)); PC(20:5(5Z,8Z,11Z,14Z,17Z)/20:5(7Z,9Z,11E,13E,17Z)-3OH(5,6,15)); PC(20:5(5Z,8Z,11Z,14Z,17Z)/22:5(4Z,7Z,10Z,13Z,19Z)-O(16,17)); PC(20:5(5Z,8Z,11Z,14Z,17Z)/22:6(4Z,7Z,10Z,12E,16Z,19Z)-OH(14)); PC(20:5(5Z,8Z,11Z,14Z,17Z)/22:6(4Z,7Z,10Z,13E,15E,19Z)-OH(17)); PC(20:5(5Z,8Z,11Z,14Z,17Z)/22:6(4Z,7Z,11E,13Z,15E,19Z)-2OH(10S,17)); PC(20:5(5Z,8Z,11Z,14Z,17Z)/22:6(4Z,8Z,10Z,13Z,16Z,19Z)-OH(7)); PC(20:5(5Z,8Z,11Z,14Z,17Z)/22:6(5Z,7Z,10Z,13Z,16Z,19Z)-OH(4)); PC(20:5(5Z,8Z,11Z,14Z,17Z)/22:6(5Z,8E,10Z,13Z,15E,19Z)-2OH(7S, 17S)); PC(20:5(5Z,8Z,11Z,14Z,17Z)/5-iso PGF2VI); PC(20:5(5Z,8Z,11Z,14Z,17Z)/6 keto-PGF1alpha); PC(20:5(5Z,8Z,11Z,14Z,17Z)/LTE4); PC(20:5(5Z,8Z,11Z,14Z,17Z)/PGD1); PC(20:5(5Z,8Z,11Z,14Z,17Z)/PGD2); PC(20:5(5Z,8Z,11Z,14Z,17Z)/PGE1); PC(20:5(5Z,8Z,11Z,14Z,17Z)/PGE2); PC(20:5(5Z,8Z,11Z,14Z,17Z)/PGF1alpha); PC(20:5(5Z,8Z,11Z,14Z,17Z)/PGF2alpha); PC(20:5(5Z,8Z,11Z,14Z,17Z)/PGJ2); PC(20:5(5Z,8Z,11Z,14Z,17Z)/TXB2); PC(20:5(6E,8Z,11Z,14Z,17Z)-OH(5)/14:0); PC(20:5(6E,8Z,11Z,14Z,17Z)-OH(5)/14:1(9Z)); PC(20:5(6E,8Z,11Z,14Z,17Z)-OH(5)/15:0); PC(20:5(6E,8Z,11Z,14Z,17Z)-OH(5)/16:0); PC(20:5(6E,8Z,11Z,14Z,17Z)-OH(5)/16:1(9Z)); PC(20:5(6E,8Z,11Z,14Z,17Z)-OH(5)/17:0); PC(20:5(6E,8Z,11Z,14Z,17Z)-OH(5)/18:0); PC(20:5(6E,8Z,11Z,14Z,17Z)-OH(5)/18:1(11Z)); PC(20:5(6E,8Z,11Z,14Z,17Z)-OH(5)/18:1(9Z)); PC(20:5(6E,8Z,11Z,14Z,17Z)-OH(5)/18:2(9Z,12Z)); PC(20:5(6E,8Z,11Z,14Z,17Z)-OH(5)/18:3(6Z,9Z,12Z)); PC(20:5(6E,8Z,11Z,14Z,17Z)-OH(5)/18:3(9Z,12Z,15Z)); PC(20:5(6E,8Z,11Z,14Z,17Z)-OH(5)/18:4(6Z,9Z,12Z,15Z)); PC(20:5(6E,8Z,11Z,14Z,17Z)-OH(5)/20:0); PC(20:5(6E,8Z,11Z,14Z,17Z)-OH(5)/20:1(11Z)); PC(20:5(6E,8Z,11Z,14Z,17Z)-OH(5)/20:2(11Z,14Z)); PC(20:5(6E,8Z,11Z,14Z,17Z)-OH(5)/20:3(5Z,8Z,11Z))